Glutathione metabolism in an organism or community that the file does not name
Subsystem of Aliivibrio_sp_A24_bc68_testmultiplegenomes (TheMEMOLab/SalmonMicrobialGenomeAtlas_SMGA), a genome-scale metabolic model of an organism or community that the file does not name. It holds 7 reactions and 10 genes.

reaction | equation | compartment | EC | gene rule | PMID
5GLUP5T1: (5-Glutamyl)-peptide:amino-acid 5-glutamyltransferase | L-3-Cyanoalanine + L-glutamate + H+ <=> gamma-Glutamyl-beta-cyanoalanine + H2O | cytosol | - | Aliivibrio_sp._A24_bc68__testmultiplegenomes.RAST.CDS.3770 | -
5GLUP5T2: (5-Glutamyl)-peptide:amino-acid 5-glutamyltransferase | L-3-Cyanoalanine + L-glutamate + 2 H+ => gamma-Glutamyl-3-aminopropiononitrile + CO2 + H2O | cytosol | - | Aliivibrio_sp._A24_bc68__testmultiplegenomes.RAST.CDS.3770 | -
AMPTASECG: Alanyl Aminopeptidase (Cys-Gly) | L-cysteinylglycine + H2O => L-cysteine + Glycine | cytosol | 3.4.11.1, 3.4.11.2, 3.4.11.23 | Aliivibrio_sp._A24_bc68__testmultiplegenomes.RAST.CDS.646 or Aliivibrio_sp._A24_bc68__testmultiplegenomes.RAST.CDS.1483 or Aliivibrio_sp._A24_bc68__testmultiplegenomes.RAST.CDS.2456 or Aliivibrio_sp._A24_bc68__testmultiplegenomes.RAST.CDS.2234 | -
GLUCYS: Gamma-Glutamylcysteine Synthetase | ATP + L-cysteine + L-glutamate => ADP + gamma-L-Glutamyl-L-cysteine + H+ + phosphate | cytosol | 6.3.2.2 | Aliivibrio_sp._A24_bc68__testmultiplegenomes.RAST.CDS.2307 or Aliivibrio_sp._A24_bc68__testmultiplegenomes.RAST.CDS.570 | -
GTHS: Glutathione Synthetase | ATP + gamma-L-Glutamyl-L-cysteine + Glycine => ADP + Reduced glutathione + H+ + phosphate | cytosol | 6.3.2.3 | Aliivibrio_sp._A24_bc68__testmultiplegenomes.RAST.CDS.573 or Aliivibrio_sp._A24_bc68__testmultiplegenomes.RAST.CDS.2434 | -
GTHRD: glutathione disulfide reductase | 2 Reduced glutathione + NADP+ <=> Oxidized glutathione + H+ + NADPH | cytosol | - | Aliivibrio_sp._A24_bc68__testmultiplegenomes.RAST.CDS.135 | -
GGTA: Gamma-glutamyltransferase | L-cysteinylglycine + L-glutamate => Reduced glutathione + H2O | cytosol | - | Aliivibrio_sp._A24_bc68__testmultiplegenomes.RAST.CDS.3770 | -

Genes: Aliivibrio_sp._A24_bc68__testmultiplegenomes.RAST.CDS.3770, Aliivibrio_sp._A24_bc68__testmultiplegenomes.RAST.CDS.646, Aliivibrio_sp._A24_bc68__testmultiplegenomes.RAST.CDS.1483, Aliivibrio_sp._A24_bc68__testmultiplegenomes.RAST.CDS.2456, Aliivibrio_sp._A24_bc68__testmultiplegenomes.RAST.CDS.2234, Aliivibrio_sp._A24_bc68__testmultiplegenomes.RAST.CDS.2307, Aliivibrio_sp._A24_bc68__testmultiplegenomes.RAST.CDS.570, Aliivibrio_sp._A24_bc68__testmultiplegenomes.RAST.CDS.135, Aliivibrio_sp._A24_bc68__testmultiplegenomes.RAST.CDS.573, Aliivibrio_sp._A24_bc68__testmultiplegenomes.RAST.CDS.2434